# Bacterial secretion system - Listeria monocytogenes M7 (serotype 4a)
KEGG pathway lmq03070
Organism: Listeria monocytogenes M7 (serotype 4a) (Prokaryotes > Bacteria > Bacilli > Listeria)
Derived from the reference map by orthology, which does not show that the pathway is active here.
Class: Environmental Information Processing > Membrane transport

## Genes
- secDF (LMM7_1613): preprotein translocase SecDF subunit [K12257]
- secE (LMM7_0268): preprotein translocase SecE subunit [K03073]
- secG (LMM7_2493): preprotein translocase SecG subunit [K03075]
- secY (LMM7_2724): preprotein translocase SecY subunit [K03076]
- yajC (LMM7_1615): preprotein translocase YajC subunit [K03210]
- LMM7_1465: membrane protein OxaA 2 [K03217]
- LMM7_2975: hypothetical protein [K03217]
- secA (LMM7_0613): preprotein translocase SecA subunit [K03070; EC 7.4.2.8]
- secA (LMM7_2552): preprotein translocase SecA subunit [K03070; EC 7.4.2.8]
- ftsY (LMM7_1895): signal recognition particle receptor [K03110]
- ffh (LMM7_1893): signal recognition particle, subunit SRP54 [K03106; EC 3.6.5.4]
